Cofactor and Prosthetic Group Biosynthesis in an organism or community that the file does not name
Subsystem of SRR9205936.asm1 (Gibbons-Lab/2021_microbiome_course_data), a genome-scale metabolic model of an organism or community that the file does not name. It holds 123 reactions and 101 genes.
The model file names no subsystems; reactions are grouped by the subsystem or pathway that their identifiers have in BiGG, VMH, KEGG or MetaCyc, so a group may be only a fragment of its pathway.

1. 4-amino-4-deoxychorismate synthase, EC 2.6.1.85
   Chorismate + L-Glutamine → 4-amino-4-deoxychorismate + L-Glutamate  (cytosol)
   Genes: k141_68_17 or k141_68_18 or (k141_5_140 and k141_68_18) or (k141_68_17 and k141_68_18)

2. 4-aminobenzoate synthase, EC 4.1.3.38
   4-amino-4-deoxychorismate → 4-Aminobenzoate + H+ + Pyruvate  (cytosol)
   Genes: k141_3_22 or k141_5_140 or k141_68_18

3. Dihydropteroate synthase, EC 2.5.1.15
   4-Aminobenzoate + 6-hydroxymethyl-dihydropterin pyrophosphate → Dihydropteroate + Diphosphate  (cytosol)
   Genes: k141_34_50

4. Dihydrofolate synthase, EC 6.3.2.12, 6.3.2.17
   ATP + Dihydropteroate + L-Glutamate → ADP + 7,8-Dihydrofolate + H+ + Phosphate  (cytosol)
   Genes: k141_26_14

5. Dihydrofolate reductase, EC 1.5.1.3
   7,8-Dihydrofolate + H+ + NADPH ⇌ NADP+ + 5,6,7,8-Tetrahydrofolate  (cytosol)
   Genes: k141_63_3 or k141_66_84 or k141_66_85

6. 1-deoxy-D-xylulose 5-phosphate synthase, EC 2.2.1.7
   Glyceraldehyde 3-phosphate + H+ + Pyruvate → CO2 + 1-deoxy-D-xylulose 5-phosphate  (cytosol)
   Genes: k141_7_48

7. 1-deoxy-D-xylulose reductoisomerase, EC 1.1.1.267
   1-deoxy-D-xylulose 5-phosphate + H+ + NADPH → 2-C-methyl-D-erythritol 4-phosphate + NADP+  (cytosol)
   Genes: k141_66_116

8. 2-C-methyl-D-erythritol 4-phosphate cytidylyltransferase, EC 2.7.7.60
   2-C-methyl-D-erythritol 4-phosphate + CTP + H+ → 4-(cytidine 5'-diphospho)-2-C-methyl-D-erythritol + Diphosphate  (cytosol)
   Genes: k141_13_77 or k141_70_7

9. 4-(cytidine 5'-diphospho)-2-C-methyl-D-erythritol kinase, EC 2.7.1.148
   4-(cytidine 5'-diphospho)-2-C-methyl-D-erythritol + ATP → 2-phospho-4-(cytidine 5'-diphospho)-2-C-methyl-D-erythritol + ADP + H+  (cytosol)
   Genes: k141_55_56

10. 2-C-methyl-D-erythritol 2,4-cyclodiphosphate synthase, EC 4.6.1.12
   2-phospho-4-(cytidine 5'-diphospho)-2-C-methyl-D-erythritol → 2-C-methyl-D-erythritol 2,4-cyclodiphosphate + CMP  (cytosol)
   Genes: k141_13_77

11. 2C-methyl-D-erythritol 2,4 cyclodiphosphate dehydratase
   2-C-methyl-D-erythritol 2,4-cyclodiphosphate + NADH → 1-hydroxy-2-methyl-2-(E)-butenyl 4-diphosphate + H2O + NAD+  (cytosol)
   Genes: k141_35_92

12. 1-hydroxy-2-methyl-2-(E)-butenyl 4-diphosphate reductase (dmpp), EC 1.17.1.2
   1-hydroxy-2-methyl-2-(E)-butenyl 4-diphosphate + H+ + NADH → Dimethylallyl diphosphate + H2O + NAD+  (cytosol)
   Genes: k141_32_154 or k141_66_70

13. Dimethylallyltranstransferase, EC 2.5.1.1
   Dimethylallyl diphosphate + Isopentenyl diphosphate → Geranyl diphosphate + Diphosphate  (cytosol)
   Genes: k141_23_124 or k141_66_74

14. Geranyltranstransferase, EC 2.5.1.10
   Geranyl diphosphate + Isopentenyl diphosphate → Farnesyl diphosphate + Diphosphate  (cytosol)
   Genes: k141_23_124 or k141_34_93 or k141_66_74

15. Octaprenyl pyrophosphate synthase, EC 2.5.1.90
   Farnesyl diphosphate + 5 Isopentenyl diphosphate → All-trans-Octaprenyl diphosphate + 5 Diphosphate  (cytosol)
   Genes: k141_23_124

16. 1,4-dihydroxy-2-naphthoate octaprenyltransferase, EC 2.5.1.74
   1,4-Dihydroxy-2-naphthoate + H+ + All-trans-Octaprenyl diphosphate → 2-Demethylmenaquinol 8 + CO2 + Diphosphate  (cytosol)
   Genes: k141_66_104

17. S-adenosylmethione:2-demthylmenaquinole methyltransferase (menaquinone 8), EC 2.1.1.163
   2-Demethylmenaquinol 8 + S-Adenosyl-L-methionine → S-Adenosyl-L-homocysteine + H+ + Menaquinol 8  (cytosol)
   Genes: k141_32_54

18. Undecaprenyl diphosphate synthase, EC 2.5.1.31
   Farnesyl diphosphate + 8 Isopentenyl diphosphate + H+ → 8 Diphosphate + Undecaprenyl diphosphate  (cytosol)
   Genes: k141_34_93 or (k141_23_124 and k141_34_93)

19. 1-hydroxy-2-methyl-2-(E)-butenyl 4-diphosphate reductase (ipdp), EC 1.17.1.2
   1-hydroxy-2-methyl-2-(E)-butenyl 4-diphosphate + H+ + NADH → H2O + Isopentenyl diphosphate + NAD+  (cytosol)
   Genes: k141_32_154

20. Pyridoxine 5'-phosphate synthase
   1-deoxy-D-xylulose 5-phosphate + NAD+ + O-Phospho-4-hydroxy-L-threonine → CO2 + 2 H2O + H+ + NADH + Pyridoxine 5'-phosphate + Phosphate  (cytosol)
   Genes: k141_32_220 or k141_70_2 or (k141_32_220 and k141_70_2)

21. Pyridoxine 5'-phosphate oxidase, EC 1.4.3.5
   O2 + Pyridoxine 5'-phosphate → Hydrogen peroxide + Pyridoxal 5'-phosphate  (cytosol)
   Genes: k141_36_66

22. D-alanine transaminase
   D-Alanine + Pyridoxal 5'-phosphate → Pyridoxamine 5'-phosphate + Pyruvate  (cytosol)
   Genes: k141_5_63

23. Hypothetical enyme, EC 3.1.3.74
   H2O + Pyridoxamine 5'-phosphate → Phosphate + Pyridoxamine  (cytosol)

24. Pyridoxamine kinase, EC 2.7.1.35
   ATP + Pyridoxamine → ADP + H+ + Pyridoxamine 5'-phosphate  (cytosol)
   Genes: k141_58_92 or k141_5_159

25. Pyridoxamine 5'-phosphate oxidase, EC 1.4.3.5
   H2O + O2 + Pyridoxamine 5'-phosphate → Hydrogen peroxide + Ammonium + Pyridoxal 5'-phosphate  (cytosol)
   Genes: k141_36_66

26. Alanine transaminase
   L-Alanine + Pyridoxal 5'-phosphate → Pyridoxamine 5'-phosphate + Pyruvate  (cytosol)
   Genes: k141_5_63

27. Pyridoxal 5-phosphate phosphatase, EC 3.1.3.74
   H2O + Pyridoxal 5'-phosphate → Phosphate + Pyridoxal  (cytosol)
   Genes: k141_72_6

28. Pyridoxal kinase, EC 2.7.1.35
   ATP + Pyridoxal → ADP + H+ + Pyridoxal 5'-phosphate  (cytosol)
   Genes: k141_5_159

29. Pyridoxine 5-phosphate phosphatase, EC 3.1.3.74
   H2O + Pyridoxine 5'-phosphate → Phosphate + Pyridoxine  (cytosol)
   Genes: k141_72_6

30. Pyridoxine kinase, EC 2.7.1.35
   ATP + Pyridoxine → ADP + H+ + Pyridoxine 5'-phosphate  (cytosol)
   Genes: k141_58_92 or k141_5_159

31. Thiazole phosphate synthesis
   ATP + L-Cysteine + 1-deoxy-D-xylulose 5-phosphate + L-Tyrosine → 4-Hydroxy-benzyl alcohol + 4-Methyl-5-(2-phosphoethyl)-thiazole + L-Alanine + AMP + CO2 + H2O + H+ + Diphosphate  (cytosol)
   Genes: k141_22_26 or k141_39_189 or k141_55_18 or k141_55_22 or (k141_39_189 and k141_55_18) or (k141_39_189 and k141_55_22) or (k141_55_18 and k141_55_21 and k141_55_22) or (k141_55_16 and k141_55_18 and k141_55_21 and k141_55_22)

32. Thiamine-phosphate diphosphorylase, EC 2.5.1.3
   2-Methyl-4-amino-5-hydroxymethylpyrimidine diphosphate + 4-Methyl-5-(2-phosphoethyl)-thiazole + H+ → Diphosphate + Thiamin monophosphate  (cytosol)
   Genes: k141_55_17 or k141_5_159

33. Thiamine-phosphate kinase, EC 2.7.4.16
   ATP + Thiamin monophosphate → ADP + Thiamine diphosphate  (cytosol)
   Genes: k141_13_6

34. 2-oxoglutarate decarboxylase, EC 4.1.1.71
   2-Oxoglutarate + H+ + Thiamine diphosphate → CO2 + Succinate semialdehyde-thiamin diphosphate anion  (cytosol)
   Genes: k141_72_8

35. 2-succinyl-6-hydroxy-2,4-cyclohexadiene 1-carboxylate synthase
   Isochorismate + Succinate semialdehyde-thiamin diphosphate anion → 2-Succinyl-6-hydroxy-2,4-cyclohexadiene-1-carboxylate + Pyruvate + Thiamine diphosphate  (cytosol)
   Genes: k141_72_8

36. O-succinylbenzoate-CoA synthase, EC 4.2.1.113
   2-Succinyl-6-hydroxy-2,4-cyclohexadiene-1-carboxylate → H2O + O-Succinylbenzoate  (cytosol)

37. O-succinylbenzoate-CoA ligase, EC 6.2.1.26
   ATP + CoA + O-Succinylbenzoate → AMP + Diphosphate + O-Succinylbenzoyl-CoA  (cytosol)
   Genes: k141_41_42

38. 1,4-dihydroxy-2-napthoyl-CoA synthase
   H+ + O-Succinylbenzoyl-CoA → 1,4-dihydroxy-2-napthoyl-CoA + H2O  (cytosol)
   Genes: k141_72_9

39. 1,4-dihydroxy-2-napthoyl-CoA thioesterase
   1,4-dihydroxy-2-napthoyl-CoA + H2O → CoA + 1,4-Dihydroxy-2-naphthoate + H+  (cytosol)
   Genes: k141_72_6

40. Naphthoate synthase, EC 4.1.3.36
   O-Succinylbenzoyl-CoA → CoA + 1,4-Dihydroxy-2-naphthoate  (cytosol)
   Genes: k141_72_9

41. Thiamin pyrophosphatase, EC 3.6.1.-, 3.6.1.15
   H2O + Thiamine diphosphate → H+ + Phosphate + Thiamin monophosphate  (cytosol)
   Genes: k141_23_13

42. 8-amino-7-oxononanoate synthase, EC 2.3.1.47
   L-Alanine + H+ + Pimeloyl-CoA ⇌ 8-Amino-7-oxononanoate + CO2 + CoA  (cytosol)
   Genes: k141_27_298 or k141_9_106

43. Adenosylmethionine-8-amino-7-oxononanoate transaminase, EC 2.6.1.62
   8-Amino-7-oxononanoate + S-Adenosyl-L-methionine ⇌ S-Adenosyl-4-methylthio-2-oxobutanoate + 7,8-Diaminononanoate  (cytosol)
   Genes: k141_27_297

44. Dethiobiotin synthase, EC 6.3.3.3
   ATP + CO2 + 7,8-Diaminononanoate → ADP + Dethiobiotin + 3 H+ + Phosphate  (cytosol)
   Genes: k141_27_301

45. Biotin synthase (ala-L producing)
   L-Cysteine + Dethiobiotin ⇌ L-Alanine + Biotin + 2 H+  (cytosol)
   Genes: k141_27_297

46. Biotin synthase, EC 2.8.1.6
   Dethiobiotin + 2 Sulfur ⇌ Biotin + Hydrogen sulfide  (cytosol)
   Genes: k141_22_25 or k141_27_297

47. Biotin synthase, EC 2.8.1.6
   S-Adenosyl-L-methionine + Dethiobiotin + Sulfur → Biotin + 5'-Deoxyadenosine + H+ + L-Methionine  (cytosol)
   Genes: k141_27_297

48. 5'-deoxyadenosine nuclosidase
   5'-Deoxyadenosine + H2O → 5'-deoxyribose + Adenine  (cytosol)

49. DTBTST
   2 S-Adenosyl-L-methionine + Dethiobiotin + Sulfur → Biotin + 2 5'-Deoxyadenosine + 2 L-Methionine  (cytosol)
   Genes: k141_27_297

50. Glutamyl-tRNA synthetase, EC 6.1.1.17, 6.1.1.24
   ATP + L-Glutamate + TRNA (Glu) → AMP + L-Glutamyl-tRNA(Glu) + Diphosphate  (cytosol)
   Genes: k141_43_33 or k141_69_13

51. Glutamyl-tRNA reductase, EC 1.2.1.70
   L-Glutamyl-tRNA(Glu) + H+ + NADPH → L-Glutamate 1-semialdehyde + NADP+ + TRNA (Glu)  (cytosol)

52. Glutamate-1-semialdehyde aminotransferase, EC 5.4.3.8
   L-Glutamate 1-semialdehyde ⇌ 5-Amino-4-oxopentanoate  (cytosol)

53. Porphobilinogen synthase, EC 4.2.1.24
   2 5-Amino-4-oxopentanoate → 2 H2O + H+ + Porphobilinogen  (cytosol)

54. O-Phospho-4-hydroxy-L-threonine:2-oxoglutarate aminotransferase, EC 2.6.1.52
   L-Glutamate + 2-Oxo-3-hydroxy-4-phosphobutanoate ⇌ 2-Oxoglutarate + O-Phospho-4-hydroxy-L-threonine  (cytosol)
   Genes: k141_5_19

55. 2-succinyl-5-enolpyruvyl-6-hydroxy-3-cyclohexene-1-carboxylate synthase, EC 2.2.1.9
   2-Oxoglutarate + H+ + Isochorismate → 2-succinyl-5-enolpyruvyl-6-hydroxy-3-cyclohexene-1-carboxylate + CO2  (cytosol)
   Genes: k141_72_8

56. 2-succinyl-6-hydroxy-2,4-cyclohexadiene 1-carboxylate synthase, EC 4.2.99.20
   2-succinyl-5-enolpyruvyl-6-hydroxy-3-cyclohexene-1-carboxylate → 2-Succinyl-6-hydroxy-2,4-cyclohexadiene-1-carboxylate + Pyruvate  (cytosol)
   Genes: k141_72_8

57. 4-Hydroxy-L-threonine synthase, EC 4.2.3.1
   H2O + O-Phospho-4-hydroxy-L-threonine → 4-Hydroxy-L-threonine + Phosphate  (cytosol)
   Genes: k141_29_24

58. 4-Hydroxy-L-threonine kinase, EC 2.7.1
   4-Hydroxy-L-threonine + ATP → ADP + H+ + O-Phospho-4-hydroxy-L-threonine  (cytosol)

59. S-adenosylmethione:2-demethylmenaquinone methyltransferase
   2-Demethylmenaquinone 8 + S-Adenosyl-L-methionine → S-Adenosyl-L-homocysteine + H+ + Menaquinone 8  (cytosol)
   Genes: k141_32_54

60. L-aspartate oxidase
   L-Aspartate + Menaquinone 8 → H+ + Iminoaspartate + Menaquinol 8  (cytosol)
   Genes: k141_23_34

61. Quinolinate synthase, EC 2.5.1.72
   Dihydroxyacetone phosphate + Iminoaspartate → 2 H2O + Phosphate + Quinolinate  (cytosol)
   Genes: k141_23_14

62. Nicotinate-nucleotide diphosphorylase (carboxylating), EC 2.4.2.19
   2 H+ + 5-Phospho-alpha-D-ribose 1-diphosphate + Quinolinate → CO2 + Nicotinate D-ribonucleotide + Diphosphate  (cytosol)
   Genes: k141_36_50

63. 4-amino-2-methyl-5-phosphomethylpyrimidine synthetase
   5-amino-1-(5-phospho-D-ribosyl)imidazole + H2O + NAD+ → 4-Amino-2-methyl-5-phosphomethylpyrimidine + 2 Formate + 3 H+ + NADH  (cytosol)
   Genes: k141_55_19

64. Phosphomethylpyrimidine kinase, EC 2.7.4.7
   4-Amino-2-methyl-5-phosphomethylpyrimidine + ATP → 2-Methyl-4-amino-5-hydroxymethylpyrimidine diphosphate + ADP  (cytosol)
   Genes: k141_58_92 or k141_5_159

65. Aspartate 1-decarboxylase, EC 4.1.1.11, 4.1.1.15
   L-Aspartate + H+ → Beta-Alanine + CO2  (cytosol)
   Genes: k141_32_115 or k141_33_15

66. Pantothenate synthase, EC 6.3.2.1
   Beta-Alanine + ATP + (R)-Pantoate → AMP + H+ + (R)-Pantothenate + Diphosphate  (cytosol)
   Genes: k141_32_114

67. Pantothenate kinase, EC 2.7.1.33
   ATP + (R)-Pantothenate → D-4'-Phosphopantothenate + ADP + H+  (cytosol)

68. Phosphopantothenate-cysteine ligase, EC 6.3.2.5
   D-4'-Phosphopantothenate + CTP + L-Cysteine → N-((R)-4-Phosphopantothenoyl)-L-cysteine + CMP + H+ + Diphosphate  (cytosol)
   Genes: k141_26_20

69. Phosphopantothenoylcysteine decarboxylase, EC 4.1.1.36
   N-((R)-4-Phosphopantothenoyl)-L-cysteine + H+ → CO2 + Pantetheine 4'-phosphate  (cytosol)
   Genes: k141_26_20

70. Pantetheine-phosphate adenylyltransferase, EC 2.7.7.3
   ATP + H+ + Pantetheine 4'-phosphate → Dephospho-CoA + Diphosphate  (cytosol)
   Genes: k141_25_31

71. Dephospho-CoA kinase, EC 2.7.1.24
   ATP + Dephospho-CoA → ADP + CoA + H+  (cytosol)
   Genes: k141_37_22

72. L-aspartate oxidase
   L-Aspartate + Ubiquinone-8 → H+ + Iminoaspartate + Ubiquinol-8  (cytosol)
   Genes: k141_23_34

73. L-aspartate oxidase, EC 1.5.99
   L-Aspartate + Fumarate → H+ + Iminoaspartate + Succinate  (cytosol)
   Genes: k141_23_34

74. L-aspartate oxidase, EC 1.4.3.16
   L-Aspartate + O2 → Hydrogen peroxide + H+ + Iminoaspartate  (cytosol)
   Genes: k141_23_34

75. 6-carboxyhexanoate-CoA ligase, EC 6.2.1.14
   ATP + CoA + Pimelate → AMP + Pimeloyl-CoA + Diphosphate  (cytosol)

76. 3,4-Dihydroxy-2-butanone-4-phosphate synthase, EC 4.1.99.12
   D-Ribulose 5-phosphate → 3,4-dihydroxy-2-butanone 4-phosphate + Formate  (cytosol)
   Genes: k141_29_40

77. Riboflavin synthase, EC 2.5.1.78, 2.5.1.9
   4-(1-D-Ribitylamino)-5-aminouracil + 3,4-dihydroxy-2-butanone 4-phosphate → 6,7-Dimethyl-8-(1-D-ribityl)lumazine + 2 H2O + Phosphate  (cytosol)
   Genes: k141_32_68 or k141_43_27 or (k141_32_68 and k141_43_27)

78. Riboflavin synthase, EC 2.5.1.9
   2 6,7-Dimethyl-8-(1-D-ribityl)lumazine → 4-(1-D-Ribitylamino)-5-aminouracil + Riboflavin C17H20N4O6  (cytosol)
   Genes: k141_32_68 or k141_43_27 or (k141_32_68 and k141_43_27)

79. Riboflavin kinase, EC 2.7.1.26
   ATP + Riboflavin C17H20N4O6 → ADP + FMN C17H19N4O9P + H+  (cytosol)
   Genes: k141_35_79

80. FMN adenylyltransferase, EC 2.7.7.2
   ATP + FMN C17H19N4O9P + H+ → FAD + Diphosphate  (cytosol)
   Genes: k141_35_79

81. FMN reductase, EC 1.5.1.-, 1.5.1.38, 1.5.1.39
   FMN C17H19N4O9P + H+ + NADPH → Reduced FMN + NADP+  (cytosol)
   Genes: k141_15_25 or k141_5_57

82. 2,3-dihydroxybenzoylserine hydrolase
   2,3-dihydroxybenzoylserine + H2O → 2,3-Dihydroxybenzoate + L-Serine  (cytosol)

83. 2,3-dihydro-2,3-dihydroxybenzoate dehydrogenase, EC 1.3.1.28
   2,3-Dihydro-2,3-dihydroxybenzoate + NAD+ ⇌ 2,3-Dihydroxybenzoate + H+ + NADH  (cytosol)
   Genes: k141_63_3 or k141_66_165

84. 1-Deoxy-D-xylulose kinase, EC 2.7.1
   ATP + 1-deoxy-D-xylulose → ADP + 1-deoxy-D-xylulose 5-phosphate + H+  (cytosol)
   Genes: k141_5_168

85. Erythrose 4-phosphate dehydrogenase, EC 1.2.1.72
   D-Erythrose 4-phosphate + H2O + NAD+ ⇌ 4-Phospho-D-erythronate + 2 H+ + NADH  (cytosol)
   Genes: k141_32_86

86. Erythronate 4-phosphate (4per) dehydrogenase, EC 1.1.1.290
   4-Phospho-D-erythronate + NAD+ ⇌ H+ + NADH + 2-Oxo-3-hydroxy-4-phosphobutanoate  (cytosol)
   Genes: k141_36_64 or k141_39_101

87. GDP diphosphokinase, EC 2.7.6.5
   ATP + GDP → AMP + H+ + Guanosine 3',5'-bis(diphosphate)  (cytosol)
   Genes: k141_27_130 or k141_7_105

88. Guanosine-3',5'-bis(diphosphate) 3'-diphosphatase, EC 3.1.7.2
   H2O + Guanosine 3',5'-bis(diphosphate) → GDP + Diphosphate  (cytosol)
   Genes: k141_32_161 or k141_7_105

89. Glutathione oxidoreductase, EC 1.8.1.7
   Oxidized glutathione + H+ + NADPH ⇌ 2 Reduced glutathione + NADP+  (cytosol)
   Genes: k141_29_56 or k141_73_22

90. GTP cyclohydrolase I, EC 3.5.4.16
   GTP + H2O → 2-Amino-4-hydroxy-6-(erythro-1,2,3-trihydroxypropyl)dihydropteridine triphosphate + Formate + H+  (cytosol)
   Genes: k141_70_15

91. Dihydroneopterin triphosphate pyrophosphatase, EC 3.6.1.67
   2-Amino-4-hydroxy-6-(erythro-1,2,3-trihydroxypropyl)dihydropteridine triphosphate + H2O → Dihydroneopterin monophosphate + H+ + Diphosphate  (cytosol)
   Genes: k141_13_161 or k141_30_23 or k141_35_113

92. Dihydroneopterin monophosphate dephosphorylase, EC 3.6.1.-
   Dihydroneopterin monophosphate + H2O → Dihydroneopterin + Phosphate  (cytosol)
   Genes: k141_13_161 or k141_30_23 or k141_34_73

93. Dihydroneopterin aldolase reversible, EC 4.1.2.25
   Dihydroneopterin ⇌ 6-hydroxymethyl dihydropterin + Glycolaldehyde  (cytosol)
   Genes: k141_36_128 or k141_66_12

94. 6-hydroxymethyl-dihydropterin pyrophosphokinase, EC 2.7.6.3
   6-hydroxymethyl dihydropterin + ATP → 6-hydroxymethyl-dihydropterin pyrophosphate + AMP + H+  (cytosol)
   Genes: k141_23_87

95. GTP cyclohydrolase II (25drapp), EC 3.5.4.25
   GTP + 3 H2O → 2,5-Diamino-6-(ribosylamino)-4-(3H)-pyrimidinone 5'-phosphate + Formate + 2 H+ + Diphosphate  (cytosol)
   Genes: k141_29_40

96. Diaminohydroxyphosphoribosylaminopryrimidine deaminase (25drapp), EC 3.5.4.26
   2,5-Diamino-6-(ribosylamino)-4-(3H)-pyrimidinone 5'-phosphate + H2O + H+ → 5-Amino-6-(5'-phosphoribosylamino)uracil + Ammonium  (cytosol)
   Genes: k141_34_96

97. 5-amino-6-(5-phosphoribosylamino)uracil reductase, EC 1.1.1.193
   5-Amino-6-(5'-phosphoribosylamino)uracil + H+ + NADPH → 5-Amino-6-(5'-phosphoribitylamino)uracil + NADP+  (cytosol)
   Genes: k141_34_96

98. Pyrimidine phosphatase, EC 3.1.3.-, 3.1.3.104
   5-Amino-6-(5'-phosphoribitylamino)uracil + H2O → 4-(1-D-Ribitylamino)-5-aminouracil + Phosphate  (cytosol)
   Genes: k141_32_32 or (k141_32_68 and k141_43_27)

99. GTP diphosphokinase, EC 2.7.6.5
   ATP + GTP → AMP + Guanosine 3'-diphosphate 5'-triphosphate + H+  (cytosol)
   Genes: k141_27_130 or k141_7_105

100. Guanosine 3'-diphosphate 5'-triphosphate 3'-diphosphatase, EC 3.1.7.2
   Guanosine 3'-diphosphate 5'-triphosphate + H2O → GTP + Diphosphate  (cytosol)
   Genes: k141_32_161 or k141_7_105

101. Hydroxyethylthiazole kinase, EC 2.7.1.50
   4-Methyl-5-(2-hydroxyethyl)-thiazole + ATP → 4-Methyl-5-(2-phosphoethyl)-thiazole + ADP + H+  (cytosol)
   Genes: k141_22_26 or k141_55_17

102. Hydroxymethylpyrimidine kinase (ATP), EC 2.7.1.49
   4-Amino-5-hydroxymethyl-2-methylpyrimidine + ATP → 4-Amino-2-methyl-5-phosphomethylpyrimidine + ADP + H+  (cytosol)
   Genes: k141_5_159

103. Isochorismate synthase, EC 5.4.4.2
   Chorismate ⇌ Isochorismate  (cytosol)
   Genes: k141_72_7 or k141_72_8

104. Isochorismatase, EC 3.3.2.1
   H2O + Isochorismate → 2,3-Dihydro-2,3-dihydroxybenzoate + Pyruvate  (cytosol)

105. 3-methyl-2-oxobutanoate hydroxymethyltransferase, EC 2.1.2.11
   3-Methyl-2-oxobutanoate + H2O + 5,10-Methylenetetrahydrofolate → 2-Dehydropantoate + 5,6,7,8-Tetrahydrofolate  (cytosol)
   Genes: k141_27_127

106. 2-dehydropantoate 2-reductase, EC 1.1.1.169
   2-Dehydropantoate + H+ + NADPH → NADP+ + (R)-Pantoate  (cytosol)
   Genes: k141_66_61

107. NAD diphosphatase, EC 3.6.1.22, 3.6.1.9
   H2O + NAD+ → AMP + 2 H+ + NMN  (cytosol)
   Genes: k141_23_132 or k141_36_39 or k141_9_77

108. Nicotinamide-nucleotide adenylyltransferase, EC 2.7.7.1, 2.7.7.18
   ATP + H+ + NMN → NAD+ + Diphosphate  (cytosol)
   Genes: k141_66_108

109. Nicotinamide-nucleotide amidase, EC 3.5.1.42
   H2O + NMN → Ammonium + Nicotinate D-ribonucleotide  (cytosol)
   Genes: k141_9_51

110. NAD kinase, EC 2.7.1.23
   ATP + NAD+ → ADP + H+ + NADP+  (cytosol)
   Genes: k141_70_1

111. NAD nucleosidase, EC 3.2.2.5, 3.2.2.6, 3.5.1.-
   H2O + NAD+ → ADPribose + H+ + Nicotinamide  (cytosol)

112. Nicotinamidase, EC 3.5.1.19
   H2O + Nicotinamide → Nicotinate + Ammonium  (cytosol)
   Genes: k141_70_6

113. NAD synthase (nh3), EC 6.3.1.5, 6.3.5.1
   ATP + Deamino-NAD+ + Ammonium → AMP + H+ + NAD+ + Diphosphate  (cytosol)
   Genes: k141_72_359

114. Tyrosine lyase, EC 4.1.99.19
   S-Adenosyl-L-methionine + NADPH + L-Tyrosine → P-Cresol + 5'-Deoxyadenosine + Dehydroglycine + H+ + L-Methionine + NADP+  (cytosol)
   Genes: k141_55_18

115. Uroporphyrinogen-III synthase, EC 4.2.1.75
   Hydroxymethylbilane → H2O + Uroporphyrinogen III  (cytosol)

116. Uroporphyrinogen methyltransferase, EC 2.1.1.107
   2 S-Adenosyl-L-methionine + Uroporphyrinogen III → 2 S-Adenosyl-L-homocysteine + Dihydrosirohydrochlorin + H+  (cytosol)
   Genes: k141_29_8

117. Sirohydrochlorin dehydrogenase (NAD), EC 1.3.1.76
   Dihydrosirohydrochlorin + NAD+ → H+ + NADH + Sirohydrochlorin  (cytosol)
   Genes: k141_29_8

118. Sirohydrochlorin ferrochelatase, EC 4.99.1.4
   Fe2+ + Sirohydrochlorin → 3 H+ + Siroheme  (cytosol)
   Genes: k141_29_8

119. Uroporphyrinogen decarboxylase (uroporphyrinogen III), EC 4.1.1.37
   4 H+ + Uroporphyrinogen III → 4 CO2 + Coproporphyrinogen III  (cytosol)
   Genes: k141_71_23

120. Coproporphyrinogen oxidase (O2 required), EC 1.3.3.3
   Coproporphyrinogen III + 2 H+ + O2 → 2 CO2 + 2 H2O + Protoporphyrinogen IX  (cytosol)
   Genes: k141_70_49

121. Protoporphyrinogen oxidase (aerobic), EC 1.3.3.4
   1.5 O2 + Protoporphyrinogen IX → 3 H2O + Protoporphyrin  (cytosol)
   Genes: k141_34_97

122. Ferrochelatase, EC 4.99.1.1
   Fe2+ + Protoporphyrin → 2 H+ + Protoheme  (cytosol)

123. Oxygen Independent coproporphyrinogen-III oxidase, EC 1.3.98.3, 1.3.99.22
   2 S-Adenosyl-L-methionine + Coproporphyrinogen III → 2 CO2 + 2 5'-Deoxyadenosine + 2 L-Methionine + Protoporphyrinogen IX  (cytosol)
   Genes: k141_70_49